One subsystem of KBase model GCF_001953195.1, a genome-scale metabolic model of Acinetobacter soli: 12 reactions and 7 genes.
The model file names no subsystems; reactions are grouped by the subsystem or pathway that their identifiers have in BiGG, VMH, KEGG or MetaCyc, so a group may be only a fragment of its pathway.

1. dimethyallyl diphosphate:NADP+ oxidoreductase, EC 1.17.1.2
   NADPH + H+ + 1-Hydroxy-2-methyl-2-butenyl 4-diphosphate -> H2O + NADP + DMAPP  (cytosol)
   Genes: BEN76_RS11620

2. Dimethylallyl-diphosphate:isopentenyl-diphosphate, EC 2.5.1.1
   Isopentenyldiphosphate + DMAPP -> PPi + H+ + Geranyldiphosphate  (cytosol)
   Genes: BEN76_RS00245

3. Geranyl-diphosphate:isopentenyl-diphosphate geranyltrans-transferase, EC 2.5.1.10
   Isopentenyldiphosphate + Geranyldiphosphate -> PPi + H+ + Farnesyldiphosphate  (cytosol)
   Genes: BEN76_RS00245

4. Undecaprenyl diphosphate synthase, EC 2.5.1.31
   8 Isopentenyldiphosphate + Farnesyldiphosphate <-> 8 PPi + 8 H+ + Bactoprenyl diphosphate  (cytosol)
   Genes: BEN76_RS07075

5. (2E,6E)-farnesyl-diphosphate:isopentenyl-diphosphate farnesyltranstransferase (adding 3 isopentenyl units), EC 2.5.1.83
   3 Isopentenyldiphosphate + Farnesyldiphosphate -> 3 PPi + 3 H+ + all-trans-Hexaprenyl diphosphate  (cytosol)

6. 1-Deoxy-D-xylulose-5-phosphate isomeroreductase, EC 1.1.1.267
   NADP + 2-C-methyl-D-erythritol4-phosphate <-> NADPH + H+ + 1-deoxy-D-xylulose5-phosphate  (cytosol)
   Genes: BEN76_RS07065

7. 1-hydroxy-2-methyl-2-(E)-butenyl 4-diphosphate reductase (dmpp), EC 1.17.1.2
   NADH + H+ + 1-Hydroxy-2-methyl-2-butenyl 4-diphosphate -> H2O + NAD + DMAPP  (cytosol)
   Genes: BEN76_RS11620

8. isopentenyl-diphosphate:NAD+ oxidoreductase, EC 1.17.1.2
   NADH + H+ + 1-Hydroxy-2-methyl-2-butenyl 4-diphosphate -> H2O + NAD + Isopentenyldiphosphate  (cytosol)
   Genes: BEN76_RS11620

9. CTP: 2-C-Methyl-D-erythritol 4-phosphate cytidylyltransferase, EC 2.7.7.60
   CTP + 2-C-methyl-D-erythritol4-phosphate <-> PPi + 4--cytidine5-diphospho-2-C-methyl-D-erythritol  (cytosol)
   Genes: BEN76_RS05900

10. ATP:4-(Cytidine 5'-diphospho)-2-C-methyl-D-erythritol 2-phosphotransferase, EC 2.7.1.148
   ATP + 4--cytidine5-diphospho-2-C-methyl-D-erythritol <-> ADP + H+ + 2-phospho-4--cytidine5-diphospho-2-C-methyl-D-erythritol  (cytosol)
   Genes: BEN76_RS00535

11. 2-Phospho-4-(cytidine 5'-diphospho)-2-C-methyl-D-erythritol CMP-lyase (cyclizing), EC 4.6.1.12
   2-phospho-4--cytidine5-diphospho-2-C-methyl-D-erythritol <-> CMP + 2-C-methyl-D-erythritol2-4-cyclodiphosphate  (cytosol)
   Genes: BEN76_RS05885

12. isopentenyl-diphosphate:NAD(P)+ oxidoreductase, EC 1.17.1.2
   NADPH + H+ + 1-Hydroxy-2-methyl-2-butenyl 4-diphosphate -> H2O + NADP + Isopentenyldiphosphate  (cytosol)
   Genes: BEN76_RS11620

Subsystem: Terpenoid backbone biosynthesis